C_symbiosum (DriesClose/Validation-PaRMMoSaHN): methylerythritol phosphate pathway I
Organism: an organism or community that the file does not name
13 reactions and 7 genes.

1. CTP: 2-C-Methyl-D-erythritol 4-phosphate cytidylyltransferase (rxn03907_c0), EC 2.7.7.60
   CTP + 2-C-methyl-D-erythritol4-phosphate <-> PPi + 4--cytidine5-diphospho-2-C-methyl-D-erythritol  (cytosol)
   Genes: NOEMGP_10260

2. ATP:4-(Cytidine 5'-diphospho)-2-C-methyl-D-erythritol 2-phosphotransferase (rxn03908_c0), EC 2.7.1.148
   ATP + 4--cytidine5-diphospho-2-C-methyl-D-erythritol -> H+ + ADP + 2-phospho-4--cytidine5-diphospho-2-C-methyl-D-erythritol  (cytosol)
   Genes: NOEMGP_17010

3. 2-Phospho-4-(cytidine 5'-diphospho)-2-C-methyl-D-erythritol CMP-lyase (cyclizing) (rxn03910_c0), EC 4.6.1.12
   2-phospho-4--cytidine5-diphospho-2-C-methyl-D-erythritol -> CMP + 2-C-methyl-D-erythritol2-4-cyclodiphosphate  (cytosol)
   Genes: NOEMGP_19475

4. 2C-methyl-D-erythritol 2,4 cyclodiphosphate dehydratase (rxn05293_c0), EC 1.17.7.3
   H+ + NADH + 2-C-methyl-D-erythritol2-4-cyclodiphosphate -> H2O + NAD + 1-Hydroxy-2-methyl-2-butenyl 4-diphosphate  (cytosol)
   Genes: NOEMGP_01695

5. isopentenyl-diphosphate:NAD(P)+ oxidoreductase (rxn04113_c0), EC 1.17.7.4, 1.17.1.2
   H+ + NADPH + 1-Hydroxy-2-methyl-2-butenyl 4-diphosphate -> H2O + NADP + Isopentenyldiphosphate  (cytosol)
   Genes: NOEMGP_03260

6. Isopentenyl-diphosphate delta3-delta2-isomerase (rxn00830_c0), EC 5.3.3.2
   Isopentenyldiphosphate <-> DMAPP  (cytosol)

7. 1-hydroxy-2-methyl-2-(E)-butenyl 4-diphosphate reductase (dmpp) (rxn08352_c0), EC 1.17.7.4, 1.17.1.2
   H2O + NAD + DMAPP -> H+ + NADH + 1-Hydroxy-2-methyl-2-butenyl 4-diphosphate  (cytosol)
   Genes: NOEMGP_03260

8. dimethyallyl diphosphate:NADP+ oxidoreductase (rxn04996_c0), EC 1.17.7.4, 1.17.1.2
   H+ + NADPH + 1-Hydroxy-2-methyl-2-butenyl 4-diphosphate -> H2O + NADP + DMAPP  (cytosol)
   Genes: NOEMGP_03260

9. isopentenyl-diphosphate:NAD+ oxidoreductase (rxn08756_c0), EC 1.17.7.4, 1.17.1.2
   H+ + NADH + 1-Hydroxy-2-methyl-2-butenyl 4-diphosphate -> H2O + NAD + Isopentenyldiphosphate  (cytosol)
   Genes: NOEMGP_03260

10. (E)-4-hydroxy-3-methylbut-2-enyl-diphosphate synthase (rxn26477_c0), EC 1.17.7.3
   2 H+ + 2-C-methyl-D-erythritol2-4-cyclodiphosphate + 2 Reducedferredoxin -> H2O + 1-Hydroxy-2-methyl-2-butenyl 4-diphosphate + 2 Oxidizedferredoxin  (cytosol)
   Genes: NOEMGP_01695

11. 1-Deoxy-D-xylulose-5-phosphate pyruvate-lyase (carboxylating) (rxn03909_c0), EC 2.2.1.7, 4.1.3.37
   H+ + Pyruvate + Glyceraldehyde3-phosphate -> CO2 + 1-deoxy-D-xylulose5-phosphate  (cytosol)
   Genes: NOEMGP_07470

12. 1-Deoxy-D-xylulose-5-phosphate isomeroreductase (rxn03958_c0), EC 1.1.1.267
   NADP + 2-C-methyl-D-erythritol4-phosphate <-> H+ + NADPH + 1-deoxy-D-xylulose5-phosphate  (cytosol)
   Genes: NOEMGP_01685

13. Isopentenyl phosphate isomerase (rxn13773_c0), EC 5.3.3.2
   Isopentenyl phosphate <-> DMAP  (cytosol)

Genes: NOEMGP_10260, NOEMGP_17010, NOEMGP_07470, NOEMGP_19475, NOEMGP_01685, NOEMGP_03260, NOEMGP_01695